EMBL GEMs Clostridium sulfidigenes 113A: Glycolysis / Gluconeogenesis
Organism: Clostridium sulfidigenes 113A
12 reactions and 23 genes.
The model file names no subsystems; reactions are grouped by the subsystem or pathway that their identifiers have in BiGG, VMH, KEGG or MetaCyc, so a group may be only a fragment of its pathway.

1. Enolase (ENO), EC 4.2.1.11
   D-Glycerate 2-phosphate <=> H2O + Phosphoenolpyruvate  (cytosol)
   Genes: WP_035132373.1

2. Pyruvate kinase (PYK), EC 2.7.1.40
   ADP + H+ + Phosphoenolpyruvate => ATP + Pyruvate  (cytosol)
   Genes: WP_035132136.1 or WP_051824042.1 or WP_084178146.1

3. Glycine-cleavage complex (GCCc), EC 1.8.1.4
   NAD+ + Dihydrolipolprotein => H+ + NADH + Lipoylprotein  (cytosol)
   Genes: WP_035134526.1 or (WP_035130183.1 and WP_035130185.1 and WP_035130187.1 and WP_035130189.1)

4. Hexokinase (D-glucose:ATP) (HEX1), EC 2.7.1.2
   ATP + D-Glucose => ADP + D-Glucose 6-phosphate + H+  (cytosol)
   Genes: WP_035132913.1

5. Glucose-6-phosphate isomerase (PGI), EC 5.3.1.9
   D-Glucose 6-phosphate <=> D-Fructose 6-phosphate  (cytosol)
   Genes: WP_035130423.1

6. Phosphofructokinase (PFK), EC 2.7.1.11
   ATP + D-Fructose 6-phosphate => ADP + D-Fructose 1,6-bisphosphate + H+  (cytosol)
   Genes: WP_035132138.1

7. Fructose-bisphosphate aldolase (FBA), EC 4.1.2.13
   D-Fructose 1,6-bisphosphate <=> Dihydroxyacetone phosphate + Glyceraldehyde 3-phosphate  (cytosol)
   Genes: WP_035132444.1

8. Triose-phosphate isomerase (TPI), EC 5.3.1.1
   Dihydroxyacetone phosphate <=> Glyceraldehyde 3-phosphate  (cytosol)
   Genes: WP_035132377.1

9. Glyceraldehyde-3-phosphate dehydrogenase (GAPD), EC 1.2.1.59
   Glyceraldehyde 3-phosphate + NAD+ + Phosphate <=> 3-Phospho-D-glyceroyl phosphate + H+ + NADH  (cytosol)
   Genes: WP_035132381.1 or WP_035132648.1

10. Phosphoglycerate kinase (PGK), EC 2.7.2.3
   3-Phospho-D-glycerate + ATP <=> 3-Phospho-D-glyceroyl phosphate + ADP  (cytosol)
   Genes: WP_035132379.1

11. Fructose-bisphosphatase (FBP), EC 3.1.3.11
   D-Fructose 1,6-bisphosphate + H2O => D-Fructose 6-phosphate + Phosphate  (cytosol)
   Genes: WP_035129565.1

12. Phosphoglycerate mutase (PGM), EC 5.4.2.12
   D-Glycerate 2-phosphate <=> 3-Phospho-D-glycerate  (cytosol)
   Genes: WP_035132375.1 or WP_035134678.1 or WP_035134684.1 or WP_035134931.1 or WP_035135197.1